Hyphomicrobium-nitrativorans (paromita98/RECONSTRUCTION-OF-GENOME-SCALE-METABOLIC-MODEL): succinate to cytochrome bo oxidase electron transfer
Organism: Hyphomicrobium nitrativorans
6 reactions and 2 genes.

- Fumarate + Menaquinol 8 → Succinate + Menaquinone 8 in the cytosol. fumarate reductase (EC 1.3.5.1), encoded by NC_022997_1_384419_382635 or NC_022997_1_496259_496945.
- Succinate + Ubiquinone-8 → Fumarate + Ubiquinol-8 in the cytosol. fumarate reductase complex (i.e. FRD, involved in anaerobic respiration, repressed in aerobic respiration) (EC 1.3.5.1), encoded by NC_022997_1_384419_382635 or NC_022997_1_496259_496945.
- Fumarate + 2-Demethylmenaquinol 8 → Succinate + 2-Demethylmenaquinone 8 in the cytosol. fumarate reductase (EC 1.3.5.1), encoded by NC_022997_1_384419_382635 or NC_022997_1_496259_496945.
- Succinate + Ubiquinone-6 → Fumarate + Ubiquinol-6 in the cytosol. Succinic dehydrogenase (EC 1.3.5.1), encoded by NC_022997_1_384419_382635 or NC_022997_1_496259_496945.
- Fumarate [cytosol] + mql7 [extracellular space] ⇌ Succinate [cytosol] + Menaquinone 7 [extracellular space]. succinate dehydrogenase (menaquinol 7:0 proton) (EC 1.3.5.1), encoded by NC_022997_1_384419_382635 or NC_022997_1_496259_496945.
- Fumarate [cytosol] + methymenaquinol 7 [extracellular space] → Succinate [cytosol] + methylmenaquinone 7 [extracellular space]. succinate dehydrogenase (methylmenaquinol 7: 0proton) (EC 1.3.5.1), encoded by NC_022997_1_384419_382635 or NC_022997_1_496259_496945.

Genes: NC_022997_1_384419_382635, NC_022997_1_496259_496945